One subsystem of I48 (AGStecher/OMM12-Resource), a genome-scale metabolic model of Bacteroides caecimuris: 7 reactions and 5 genes.

1. L-Glutamate:NAD+ oxidoreductase (deaminating), EC 1.4.1.3
   H2O + NAD + L-Glutamate ⇌ H+ + NADH + 2-Oxoglutarate + NH3  (cytosol)
   Genes: QQR16690_1 or QQR16705_1

2. Butyryl-CoA dehydrogenase (Etf complex), EC 1.3.1.109
   2 NADH + 2 Oxidizedferredoxin + Crotonyl-CoA → 2 NAD + Butyryl-CoA + 2 Reducedferredoxin  (cytosol)
   Genes: QQR16780_1

3. Butanoyl-CoA:acetate CoA-transferase, EC 2.8.3.1, 2.8.3.8
   Acetate + Butyryl-CoA ⇌ Acetyl-CoA + Butyrate  (cytosol)
   Genes: QQR16102_1 or QQR17242_1

4. Acetoacetyl-CoA:acetate CoA-transferase, EC 2.8.3.1, 2.8.3.8
   Acetate + Acetoacetyl-CoA ⇌ Acetyl-CoA + Acetoacetate  (cytosol)
   Genes: QQR16102_1 or QQR17242_1

5. 3-hydroxy-5-oxohexanoyl-CoA:acetate CoA-transferase, EC 2.8.3.1, 2.8.3.8
   H+ + Acetyl-CoA + 3-Hydroxy-5-oxohexanoate ⇌ Acetate + 3-Hydroxy-5-oxohexanoyl-CoA  (cytosol)
   Genes: QQR16102_1 or QQR17242_1

6. Acyl-CoA:acetate CoA-transferase, EC 2.8.3.1, 2.8.3.8
   Acetate + Acyl-CoA → H+ + Acetyl-CoA + Alkanate  (cytosol)
   Genes: QQR16102_1 or QQR17242_1

7. Acetyl-CoA:hexanoate-CoA transferase, EC 2.8.3.1, 2.8.3.8
   Acetyl-CoA + Hexanoate ⇌ Acetate + Hexanoyl-CoA  (cytosol)
   Genes: QQR16102_1 or QQR17242_1

Subsystem: L-glutamate degradation V (via hydroxyglutarate)